One subsystem of Lactobacillus casei DSM 20011 = JCM 1134 (Tjmoutinho/Lactobacillus), a genome-scale metabolic model of Lacticaseibacillus casei DSM 20011 = JCM 1134 = ATCC 393: 45 reactions and 38 genes.
The model file names no subsystems; reactions are grouped by the subsystem or pathway that their identifiers have in BiGG, VMH, KEGG or MetaCyc, so a group may be only a fragment of its pathway.

1. ATP:CMP phosphotransferase, EC 2.7.4.14, 2.7.4.25
   ATP + CMP + H+ <-> ADP + CDP  (cytosol)
   Genes: 1423732_._4_._peg_._138

2. 2'-Deoxycytidine diphosphate:oxidized-thioredoxin 2'-oxidoreductase, EC 1.17.4.1
   CDP + trdrd -> H2O + dCDP + trdox  (cytosol)
   Genes: 1423732_._4_._peg_._1853 and 1423732_._4_._peg_._43 and 1423732_._4_._peg_._44

3. ATP:dCDP phosphotransferase, EC 2.7.4.6
   ATP + dCDP <-> ADP + dCTP  (cytosol)
   Genes: 1423732_._4_._peg_._1844

4. dCTP aminohydrolase (dUMP-forming), EC 3.5.4.30
   2 H2O + dCTP <-> PPi + NH3 + H+ + dUMP  (cytosol)
   Genes: 1423732_._4_._peg_._812

5. ATP:deoxyuridine 5'-phosphotransferase, EC 2.7.1.21
   ATP + Deoxyuridine <-> ADP + H+ + dUMP  (cytosol)
   Genes: 1423732_._4_._peg_._652

6. ATP:dUMP phosphotransferase, EC 2.7.4.4, 2.7.4.9
   ATP + H+ + dUMP <-> ADP + dUDP  (cytosol)
   Genes: 1423732_._4_._peg_._929

7. ATP:dUDP phosphotransferase, EC 2.7.4.6
   ATP + dUDP <-> ADP + dUTP  (cytosol)
   Genes: 1423732_._4_._peg_._1844

8. dUTP nucleotidohydrolase, EC 3.6.1.19, 3.6.1.23
   H2O + dUTP -> PPi + 2 H+ + dUMP  (cytosol)
   Genes: 1423732_._4_._peg_._1338 or 1423732_._4_._peg_._1092

9. 5,10-Methylenetetrahydrofolate:dUMP C-methyltransferase, EC 2.1.1.45
   5-10-Methylenetetrahydrofolate + dUMP -> dTMP + Dihydrofolate  (cytosol)
   Genes: 1423732_._4_._peg_._129

10. ATP:thymidine 5'-phosphotransferase, EC 2.7.1.21
   ATP + Thymidine <-> ADP + H+ + dTMP  (cytosol)
   Genes: 1423732_._4_._peg_._652

11. ATP:dTMP phosphotransferase, EC 2.7.4.12, 2.7.4.13, 2.7.4.9
   ATP + H+ + dTMP <-> ADP + dTDP  (cytosol)
   Genes: 1423732_._4_._peg_._1406

12. ATP:dTDP phosphotransferase, EC 2.7.4.6
   ATP + dTDP <-> ADP + TTP  (cytosol)
   Genes: 1423732_._4_._peg_._1844

13. ATP:dCMP phosphotransferase, EC 2.7.4.14, 2.7.4.25
   ATP + H+ + dCMP <-> ADP + dCDP  (cytosol)
   Genes: 1423732_._4_._peg_._138

14. NADPH:oxidized-thioredoxin oxidoreductase, EC 1.6.4.5, 1.8.1.9
   NADPH + H+ + trdox <-> NADP + trdrd  (cytosol)
   Genes: 1423732_._4_._peg_._213 or 1423732_._4_._peg_._494

15. 2'-Deoxyuridine 5'-triphosphate:oxydized-thioredoxin 2'-oxidoreductase, EC 1.17.4.2
   CTP + trdrd -> H2O + dCTP + trdox  (cytosol)
   Genes: 1423732_._4_._peg_._1230

16. 2'-Deoxyuridine 5'-triphosphate:oxydized-thioredoxin 2'-oxidoreductase, EC 1.17.4.2
   UTP + trdrd -> H2O + dUTP + trdox  (cytosol)
   Genes: 1423732_._4_._peg_._1230

17. 2'-Deoxyuridine 5'-diphosphate:oxidized-thioredoxin 2'-oxidoreductase, EC 1.17.4.1
   UDP + trdrd -> H2O + dUDP + trdox  (cytosol)
   Genes: 1423732_._4_._peg_._1853 and 1423732_._4_._peg_._43 and 1423732_._4_._peg_._44

18. ATP:CDP phosphotransferase, EC 2.7.4.6
   ATP + CDP <-> ADP + CTP  (cytosol)
   Genes: 1423732_._4_._peg_._1844

19. UTP:ammonia ligase(ADP-forming), EC 6.3.4.2
   ATP + NH3 + UTP <-> ADP + Phosphate + CTP + 2 H+  (cytosol)
   Genes: 1423732_._4_._peg_._2119 or 1423732_._4_._peg_._2512

20. dCMP aminohydrolase, EC 3.5.4.12
   H2O + H+ + dCMP -> NH3 + dUMP  (cytosol)
   Genes: 1423732_._4_._peg_._30

21. (S)-Dihydroorotate amidohydrolase, EC 3.5.2.3
   H2O + S-Dihydroorotate <-> H+ + N-Carbamoyl-L-aspartate  (cytosol)
   Genes: 1423732_._4_._peg_._59

22. ITP:cytidine 5'-phosphotransferase, EC 2.7.1.48
   ITP + Cytidine <-> CMP + H+ + IDP  (cytosol)
   Genes: 1423732_._4_._peg_._138

23. ITP:uridine 5'-phosphotransferase, EC 2.7.1.48
   ITP + Uridine <-> H+ + IDP + UMP  (cytosol)
   Genes: 1423732_._4_._peg_._968

24. GTP:uridine 5'-phosphotransferase, EC 2.7.1.48
   GTP + Uridine <-> GDP + H+ + UMP  (cytosol)
   Genes: 1423732_._4_._peg_._968

25. ATP:UMP phosphotransferase, EC 2.7.4.14, 2.7.4.22, 2.7.4.4
   ATP + H+ + UMP <-> ADP + UDP  (cytosol)
   Genes: 1423732_._4_._peg_._775 or 1423732_._4_._peg_._929

26. ATP:uridine 5'-phosphotransferase, EC 2.7.1.48
   ATP + Uridine <-> ADP + H+ + UMP  (cytosol)
   Genes: 1423732_._4_._peg_._968

27. GTP:cytidine 5'-phosphotransferase, EC 2.7.1.-, 2.7.1.48
   GTP + Cytidine <-> GDP + CMP + H+  (cytosol)
   Genes: 1423732_._4_._peg_._968

28. 2',3'-Cyclic CMP 3'-nucleotidohydrolase, EC 3.1.4.16
   H2O + 2',3'-Cyclic CMP -> H+ + 3'-CMP  (cytosol)
   Genes: 1423732_._4_._peg_._156

29. 2',3'-Cyclic UMP 3'-nucleotidohydrolase, EC 3.1.4.16
   H2O + 2',3'-Cyclic UMP -> H+ + 3'-UMP  (cytosol)
   Genes: 1423732_._4_._peg_._156

30. hydrogen-carbonate:L-glutamine amido-ligase (ADP-forming, carbamate-phosphorylating), EC 6.3.5.5
   H2O + 2 ATP + L-Glutamine + H2CO3 -> 2 ADP + Phosphate + L-Glutamate + 2 H+ + Carbamoylphosphate  (cytosol)
   Genes: 1423732_._4_._peg_._60 and 1423732_._4_._peg_._61

31. Carbamoyl-phosphate:L-aspartate carbamoyltransferase, EC 2.1.3.2
   L-Aspartate + Carbamoylphosphate -> Phosphate + H+ + N-Carbamoyl-L-aspartate  (cytosol)
   Genes: 1423732_._4_._peg_._58

32. ATP:cytidine 5'-phosphotransferase, EC 2.7.1.-, 2.7.1.213, 2.7.1.48
   ATP + Cytidine <-> ADP + CMP + H+  (cytosol)
   Genes: 1423732_._4_._peg_._968

33. Deoxycytidine aminohydrolase, EC 3.5.4.14, 3.5.4.5
   H2O + H+ + Deoxycytidine -> NH3 + Deoxyuridine  (cytosol)
   Genes: 1423732_._4_._peg_._812 or 1423732_._4_._peg_._939

34. deoxyuridine:orthophosphate 2-deoxy-D-ribosyltransferase, EC 2.4.2.1, 2.4.2.23, 2.4.2.3
   Phosphate + Deoxyuridine <-> Uracil + deoxyribose-1-phosphate  (cytosol)
   Genes: 1423732_._4_._peg_._1615 or 1423732_._4_._peg_._1461

35. uracil hydro-lyase (adding D-ribose 5-phosphate;pseudouridine-5'-phosphate-forming), EC 3.2.-.-, 4.2.1.70
   Uracil + ribose-5-phosphate -> H2O + Pseudouridine 5'-phosphate  (cytosol)
   Genes: 1423732_._4_._peg_._1111 and 1423732_._4_._peg_._144 and 1423732_._4_._peg_._55

36. UMP:diphosphate phospho-alpha-D-ribosyltransferase, EC 2.4.2.9
   Uracil + PRPP -> PPi + H+ + UMP  (cytosol)
   Genes: 1423732_._4_._peg_._56 and 1423732_._4_._peg_._647

37. Uridine:phosphate alpha-D-ribosyltransferase, EC 2.4.2.2, 2.4.2.3
   Phosphate + Uridine <-> Uracil + Ribose 1-phosphate  (cytosol)
   Genes: 1423732_._4_._peg_._1461 or 1423732_._4_._peg_._1318

38. Cytidine:orthophosphate alpha-D-ribosyltransferase, EC 2.4.2.2
   Phosphate + Cytidine <-> Cytosine + Ribose 1-phosphate  (cytosol)
   Genes: 1423732_._4_._peg_._1461

39. (S)-dihydroorotate:fumarate oxidoreductase, EC 1.3.3.1, 1.3.98.1
   O2 + S-Dihydroorotate -> H2O2 + Orotate  (cytosol)
   Genes: 1423732_._4_._peg_._2338

40. Orotidine-5'-phosphate:diphosphate phospho-alpha-D-ribosyl-transferase, EC 2.4.2.10
   PRPP + Orotate -> PPi + H+ + Orotidylic acid  (cytosol)
   Genes: 1423732_._4_._peg_._64 or 1423732_._4_._peg_._2319

41. orotidine-5'-phosphate carboxy-lyase (UMP-forming), EC 4.1.1.23
   H+ + Orotidylic acid -> CO2 + UMP  (cytosol)
   Genes: 1423732_._4_._peg_._63

42. Cytidine aminohydrolase, EC 3.5.4.5
   H2O + H+ + Cytidine -> NH3 + Uridine  (cytosol)
   Genes: 1423732_._4_._peg_._812 or 1423732_._4_._peg_._939

43. ATP:UDP phosphotransferase, EC 2.7.4.6
   ATP + UDP <-> ADP + UTP  (cytosol)
   Genes: 1423732_._4_._peg_._1844

44. UTP:L-glutamine amido-ligase (ADP-forming), EC 6.3.4.2
   H2O + ATP + L-Glutamine + UTP -> ADP + Phosphate + L-Glutamate + CTP + 2 H+  (cytosol)
   Genes: 1423732_._4_._peg_._2119 or 1423732_._4_._peg_._2512

45. UTP:cytidine 5'-phosphotransferase, EC 2.7.1.48
   UTP + Cytidine <-> UDP + CMP + H+  (cytosol)
   Genes: 1423732_._4_._peg_._968

Genes: 1423732_._4_._peg_._138, 1423732_._4_._peg_._1844, 1423732_._4_._peg_._1230, 1423732_._4_._peg_._63, 1423732_._4_._peg_._30, 1423732_._4_._peg_._64, 1423732_._4_._peg_._2319, 1423732_._4_._peg_._59, 1423732_._4_._peg_._968, 1423732_._4_._peg_._156, 1423732_._4_._peg_._652, 1423732_._4_._peg_._1111, 1423732_._4_._peg_._144, 1423732_._4_._peg_._55, 1423732_._4_._peg_._56, 1423732_._4_._peg_._647, 1423732_._4_._peg_._2119, 1423732_._4_._peg_._2512, 1423732_._4_._peg_._58, 1423732_._4_._peg_._60, 1423732_._4_._peg_._61, 1423732_._4_._peg_._812, 1423732_._4_._peg_._1461, 1423732_._4_._peg_._1318, 1423732_._4_._peg_._929, 1423732_._4_._peg_._939, 1423732_._4_._peg_._2338, 1423732_._4_._peg_._1853, 1423732_._4_._peg_._43, 1423732_._4_._peg_._44, 1423732_._4_._peg_._775, 1423732_._4_._peg_._1615, 1423732_._4_._peg_._1338, 1423732_._4_._peg_._1092, 1423732_._4_._peg_._1406, 1423732_._4_._peg_._213, 1423732_._4_._peg_._494, 1423732_._4_._peg_._129

Subsystem: Pyrimidine metabolism